# Metabolic pathways - Xanthomonas albilineans (part 7 of 7)
KEGG pathway xal01100
Organism: Xanthomonas albilineans (Prokaryotes > Bacteria > other Gammaproteobacteria > Xanthomonas)
Projected from a reference pathway through KEGG orthologs, so not all of it need apply to this organism.

[Further reactions]
* Globotriaosylceramide <=> Globoside. H2O + Globoside <=> N-Acetyl-D-galactosamine + Globotriaosylceramide (R05963, EC 3.2.1.52). Catalysed by hexosaminidase: XALC_2219.
* GM3 <=> GM2. GM2 + H2O <=> GM3 + N-Acetyl-D-galactosamine (R06004, EC 3.2.1.52). Catalysed by hexosaminidase: XALC_2219.
* Pectate <=> D-Galacturonate. Pectate + H2O <=> D-Galacturonate + Pectate (R01982, EC 3.2.1.15). Catalysed by polygalacturonase: pglA, XALC_1916.
* CDP-diacylglycerol <=> Phosphatidylglycerophosphate. CDP-diacylglycerol + sn-Glycerol 3-phosphate <=> CMP + Phosphatidylglycerophosphate (R01801, EC 2.7.8.5). Catalysed by CDP-diacylglycerol---glycerol-3-phosphate 3-phosphatidyltransferase: pgsA (XALC_1809).
* Cardiolipin <=> Phosphatidylglycerol. 2 Phosphatidylglycerol <=> Cardiolipin + Glycerol (R07390, EC 2.7.8.-). Catalysed by cardiolipin synthase A/B: XALC_0015, XALC_0111.
* D-Glucose 6-phosphate <=> D-Glucose. ATP + D-Glucose <=> ADP + D-Glucose 6-phosphate (R00299, EC 2.7.1.2). Catalysed by glucokinase: glk1, glk2.
* D-Glucose 6-phosphate <=> D-Fructose 6-phosphate (R00771, EC 5.3.1.9). Catalysed by glucose-6-phosphate isomerase: pgi.
* Lactosylceramide sulfate <=> Gangliotriaosylceramide-II3 sulfate. Gangliotriaosylceramide-II3 sulfate + H2O <=> Lactosylceramide sulfate + N-Acetyl-D-galactosamine (R12963, EC 3.2.1.52). Catalysed by hexosaminidase: XALC_2219.
* Glutathione <=> Cys-Gly. Glutathione + H2O <=> Cys-Gly + L-Glutamate (R00494, EC 3.4.19.13). Catalysed by gamma-glutamyltranspeptidase / glutathione hydrolase: ggt (XALC_1940).
* Cys-Gly <=> Glycine + L-Cysteine. Cys-Gly + H2O <=> L-Cysteine + Glycine (R00899, EC 3.4.11.1). Catalysed by leucyl aminopeptidase: XALC_0428, pepA (XALC_2673).
* Glutathione <=> (5-L-Glutamyl)-L-amino acid. Glutathione + L-Amino acid <=> Cys-Gly + (5-L-Glutamyl)-L-amino acid (R01262, EC 2.3.2.2). Catalysed by gamma-glutamyltranspeptidase / glutathione hydrolase: ggt.
* Glutathione <=> R-S-Glutathione. RX + Glutathione <=> Halide + R-S-Glutathione (R03522, EC 2.5.1.18). Catalysed by glutathione S-transferase: gst (XALC_0548), XALC_1105.
* R-S-Glutathione <=> R-S-Cysteinylglycine. R-S-Glutathione + H2O <=> R-S-Cysteinylglycine + L-Glutamate (R03916, EC 2.3.2.2). Catalysed by gamma-glutamyltranspeptidase / glutathione hydrolase: ggt.
* R-S-Cysteinylglycine <=> S-Substituted L-cysteine. R-S-Cysteinylglycine + H2O <=> S-Substituted L-cysteine + Glycine (R04951, EC 3.4.11.1). Catalysed by leucyl aminopeptidase: XALC_0428, pepA.
* Glutathione disulfide <=> Glutathione. Hydrogen peroxide + 2 Glutathione <=> Glutathione disulfide + 2 H2O (R00274, EC 1.11.1.9). Catalysed by glutathione peroxidase: XALC_0033, XALC_1124, XALC_1657.
* Glutathione disulfide <=> Glutathione. 2 Glutathione + ROOH <=> Glutathione disulfide + H2O + ROH (R12578, EC 1.11.1.27). Catalysed by glutaredoxin/glutathione-dependent peroxiredoxin: XALC_0650.
* L-Fucose <=> L-Fucono-1,5-lactone. L-Fucose + NAD+ <=> L-Fucono-1,5-lactone + NADH + H+ (R08926, EC 1.1.1.122). Catalysed by D-threo-aldose 1-dehydrogenase: XALC_0444.
* L-Fucono-1,5-lactone <=> L-Fuconate. L-Fucono-1,5-lactone + H2O <=> L-Fuconate (R10689, EC 3.1.1.120). Catalysed by L-fucono-1,5-lactonase: XALC_0445.
* Nitroalkane <=> Nitrite. Ethylnitronate + Oxygen + Reduced FMN <=> Acetaldehyde + Nitrite + FMN + H2O (R00025, EC 1.13.12.16). Catalysed by nitronate monooxygenase: XALC_0950.
* Peptide <=> L-Proline. Peptide + H2O <=> L-Proline + Peptide (R00135, EC 3.4.11.5). Catalysed by proline iminopeptidase: pip (XALC_0462).
* 4-Hydroxy-2-oxoglutarate <=> Glyoxylate. 4-Hydroxy-2-oxoglutarate <=> Pyruvate + Glyoxylate (R00470, EC 4.1.3.42). Catalysed by 2-dehydro-3-deoxyphosphogluconate aldolase / (4S)-4-hydroxy-2-oxoglutarate aldolase: alkH.
* L-Asparagine <=> L-Aspartate. L-Asparagine + H2O <=> L-Aspartate + Ammonia (R00485, EC 3.5.1.1). Catalysed by L-asparaginase: XALC_0477.
* L-Asparagine <=> L-Aspartate. ATP + L-Aspartate + L-Glutamine + H2O <=> AMP + Diphosphate + L-Asparagine + L-Glutamate (R00578, EC 6.3.5.4). Catalysed by asparagine synthase (glutamine-hydrolysing): asnB (XALC_2015).
* ITP <=> IMP. ITP + H2O <=> IMP + Diphosphate (R00720, EC 3.6.1.66). Catalysed by XTP/dITP diphosphohydrolase: XALC_0794; nucleoside triphosphate diphosphatase: mazG.
* ITP <=> IDP. ATP + IDP <=> ADP + ITP (R00722, EC 2.7.4.6). Catalysed by nucleoside-diphosphate kinase: ndk.
* Ethanol <=> Acetaldehyde. Ethanol + NADP+ <=> Acetaldehyde + NADPH + H+ (R00746, EC 1.1.1.2). Catalysed by alcohol dehydrogenase (NADP+): XALC_0389.
* Ethanol <=> Acetaldehyde. Ethanol + NAD+ <=> Acetaldehyde + NADH + H+ (R00754, EC 1.1.1.1). Catalysed by S-(hydroxymethyl)glutathione dehydrogenase / alcohol dehydrogenase: XALC_0862; alcohol dehydrogenase, propanol-preferring: XALC_1049.
* D-Ribose <=> D-Ribose 5-phosphate. ATP + D-Ribose <=> ADP + D-Ribose 5-phosphate (R01051, EC 2.7.1.15). Catalysed by ribokinase: rbsK (XALC_2782).
* ADP-ribose <=> D-Ribose 5-phosphate. ADP-ribose + H2O <=> AMP + D-Ribose 5-phosphate (R01054, EC 3.6.1.13, 3.6.1.-). Catalysed by ADP-ribose diphosphatase: XALC_0464; ADP compounds hydrolase: XALC_2211.
* O-Acetyl-L-homoserine <=> L-Homocysteine. O-Acetyl-L-homoserine + Hydrogen sulfide <=> L-Homocysteine + Acetate (R01287, EC 2.5.1.49). Catalysed by O-acetylhomoserine (thiol)-lyase: XALC_2367.
* 2-Oxosuccinamate <=> Oxaloacetate. 2-Oxosuccinamate + H2O <=> Oxaloacetate + Ammonia (R00348, EC 3.5.1.3). Catalysed by omega-amidase: XALC_1300.
* 1,4-beta-D-Xylan <=> D-Xylose. D-Xylose + 1,4-beta-D-Xylan <=> 1,4-beta-D-Xylan + H2O (R01433, EC 3.2.1.37). Catalysed by xylan 1,4-beta-xylosidase: XALC_0059.
* D-Xylose <=> D-Xylonolactone. D-Xylose + NAD+ <=> D-Xylonolactone + NADH + H+ (R01429, EC 1.1.1.175). Catalysed by D-xylose 1-dehydrogenase: XALC_0938.
* D-Xylose <=> D-Xylulose (R01432, EC 5.3.1.5). Catalysed by xylose isomerase: xylA2, xylA1.
* Cob(I)alamin <=> Cobamide coenzyme. ATP + Cob(I)alamin <=> Triphosphate + Cobamide coenzyme (R01492, EC 2.5.1.17). Catalysed by cob(I)alamin adenosyltransferase: XALC_2759.
* Deoxycytidine <=> dCMP. dCMP + H2O <=> Deoxycytidine + Orthophosphate (R01664, EC 3.1.3.5). Catalysed by 5'-nucleotidase: XALC_1759; 5'/3'-nucleotidase: surE.
* Pyridoxal <=> Pyridoxamine. Pyridoxamine + H2O + Oxygen <=> Pyridoxal + Ammonia + Hydrogen peroxide (R01710, EC 1.4.3.5). Catalysed by pyridoxamine 5'-phosphate oxidase: XALC_2164.
* Pyridoxal <=> Pyridoxine. Pyridoxine + Oxygen <=> Pyridoxal + Hydrogen peroxide (R01711, EC 1.4.3.5). Catalysed by pyridoxamine 5'-phosphate oxidase: XALC_2164.
* (R)-S-Lactoylglutathione <=> (R)-Lactate. (R)-S-Lactoylglutathione + H2O <=> Glutathione + (R)-Lactate (R01736, EC 3.1.2.6). Catalysed by hydroxyacylglutathione hydrolase: gloB (XALC_0596).
* 2-Keto-D-gluconic acid <=> D-Gluconic acid. D-Gluconic acid + NADP+ <=> 2-Keto-D-gluconic acid + NADPH + H+ (R01739, EC 1.1.1.215). Catalysed by glyoxylate/hydroxypyruvate/2-ketogluconate reductase: XALC_0980.
* O-Acetyl-L-homoserine <=> L-Homoserine. Acetyl-CoA + L-Homoserine <=> CoA + O-Acetyl-L-homoserine (R01776, EC 2.3.1.31). Catalysed by homoserine O-acetyltransferase/O-succinyltransferase: metX, XALC_2186; homoserine O-succinyltransferase/O-acetyltransferase: MetA.
* O-Acetyl-L-homoserine <=> L-Homocysteine. O-Acetyl-L-homoserine + Thiosulfate + Thioredoxin + H+ <=> L-Homocysteine + Sulfite + Thioredoxin disulfide + Acetate (R02026). Catalysed by cystathionine gamma-synthase: metC; O-acetylhomoserine (thiol)-lyase: XALC_2367.
* trans-Aconitate <=> cis-Aconitate (R02244, EC 5.3.3.7). Catalysed by aconitate Delta-isomerase: XALC_0076.
* Arachidonate <=> Phosphatidylcholine. Phosphatidylcholine + H2O <=> 1-Acyl-sn-glycero-3-phosphocholine + Arachidonate (R01317, EC 3.1.1.4). Catalysed by phospholipase A1/A2: pldA.
* Nicotinamide-beta-riboside <=> Nicotinamide D-ribonucleotide. Nicotinamide D-ribonucleotide + H2O <=> Nicotinamide-beta-riboside + Orthophosphate (R02323, EC 3.1.3.5). Catalysed by 5'-nucleotidase: XALC_1759; 5'/3'-nucleotidase: surE.
* Nicotinamide D-ribonucleotide <=> NAD+. NAD+ + H2O <=> AMP + Nicotinamide D-ribonucleotide (R00103, EC 3.6.1.22, 3.6.1.9). Catalysed by NAD+ diphosphatase: XALC_0302; nucleoside triphosphate diphosphatase: mazG.
* Nicotinamide D-ribonucleotide <=> NAD+. ATP + Nicotinamide D-ribonucleotide <=> Diphosphate + NAD+ (R00137, EC 2.7.7.1, 2.7.7.18). Catalysed by nicotinate-nucleotide adenylyltransferase: nadD; bifunctional NMN adenylyltransferase/nudix hydrolase: XALC_0820.
* Nicotinamide D-ribonucleotide <=> Nicotinamide. Nicotinamide D-ribonucleotide + Diphosphate <=> Nicotinamide + 5-Phospho-alpha-D-ribose 1-diphosphate (R01271, EC 2.4.2.12). Catalysed by nicotinamide phosphoribosyltransferase: XALC_0821.
* Nicotinamide D-ribonucleotide <=> Nicotinate D-ribonucleotide. Nicotinamide D-ribonucleotide + H2O <=> Nicotinate D-ribonucleotide + Ammonia (R02322, EC 3.5.1.42). Catalysed by nicotinamide-nucleotide amidase: XALC_1169.
* 2,4-Diketo-3-deoxy-L-fuconate <=> (S)-Lactate. 2,4-Diketo-3-deoxy-L-fuconate + H2O <=> (S)-Lactate + Pyruvate (R10691, EC 3.7.1.26). Catalysed by 2,4-didehydro-3-deoxy-L-rhamnonate hydrolase: XALC_0447.
* Deoxyuridine <=> dUMP. ATP + Deoxyuridine <=> ADP + dUMP (R02099, EC 2.7.1.21). Catalysed by thymidine kinase: tdk.
* Deoxyuridine <=> dUMP. dUMP + H2O <=> Deoxyuridine + Orthophosphate (R02102, EC 3.1.3.5). Catalysed by 5'-nucleotidase: XALC_1759; 5'/3'-nucleotidase: surE.
* (R)-S-Lactoylglutathione <=> Methylglyoxal. (R)-S-Lactoylglutathione <=> Glutathione + Methylglyoxal (R02530, EC 4.4.1.5). Catalysed by lactoylglutathione lyase: gloA (XALC_0775).
* beta-D-Fructose 6-phosphate <=> alpha-D-Glucose 6-phosphate. alpha-D-Glucose 6-phosphate <=> beta-D-Fructose 6-phosphate (R02740, EC 5.3.1.9). Catalysed by glucose-6-phosphate isomerase: pgi.
* 2-Deoxy-D-ribose 5-phosphate <=> Deoxyribose. 2-Deoxy-D-ribose 5-phosphate + ADP <=> Deoxyribose + ATP (R02750, EC 2.7.1.15). Catalysed by ribokinase: rbsK.
* 3-Oxoacyl-[acyl-carrier protein] <=> (3R)-3-Hydroxyacyl-[acyl-carrier protein]. (3R)-3-Hydroxyacyl-[acyl-carrier protein] + NADP+ <=> 3-Oxoacyl-[acyl-carrier protein] + NADPH + H+ (R02767, EC 1.1.1.100). Catalysed by 3-oxoacyl-[acyl-carrier protein] reductase: XALC_0137, XALC_0351, fabG.
* (3R)-3-Hydroxyacyl-[acyl-carrier protein] <=> trans-2,3-Dehydroacyl-[acyl-carrier protein]. (3R)-3-Hydroxyacyl-[acyl-carrier protein] <=> trans-2,3-Dehydroacyl-[acyl-carrier protein] + H2O (R10208, EC 4.2.1.59). Catalysed by 3-hydroxyacyl-[acyl-carrier-protein] dehydratase: fabZ.
* UDP-N-acetylmuramoyl-L-alanyl-gamma-D-glutamyl-L-lysine <=> UDPMurNAc(oyl-L-Ala-D-gamma-Glu-L-Lys-D-Ala-D-Ala). ATP + UDP-N-acetylmuramoyl-L-alanyl-gamma-D-glutamyl-L-lysine + D-Alanyl-D-alanine <=> ADP + Orthophosphate + UDPMurNAc(oyl-L-Ala-D-gamma-Glu-L-Lys-D-Ala-D-Ala) (R04573, EC 6.3.2.10). Catalysed by UDP-N-acetylmuramoyl-tripeptide--D-alanyl-D-alanine ligase: murF.
* UDPMurNAc(oyl-L-Ala-D-gamma-Glu-L-Lys-D-Ala-D-Ala) <=> MurAc(oyl-L-Ala-D-gamma-Glu-L-Lys-D-Ala-D-Ala)-diphospho-undecaprenol. UDPMurNAc(oyl-L-Ala-D-gamma-Glu-L-Lys-D-Ala-D-Ala) + di-trans,poly-cis-Undecaprenyl phosphate <=> UMP + MurAc(oyl-L-Ala-D-gamma-Glu-L-Lys-D-Ala-D-Ala)-diphospho-undecaprenol (R05629, EC 2.7.8.13). Catalysed by phospho-N-acetylmuramoyl-pentapeptide-transferase: mraY.
* MurAc(oyl-L-Ala-D-gamma-Glu-L-Lys-D-Ala-D-Ala)-diphospho-undecaprenol <=> Undecaprenyl-diphospho-N-acetylmuramoyl-(N-acetylglucosamine)-L-alanyl-gamma-D-glutamyl-L-lysyl-D-alanyl-D-alanine. MurAc(oyl-L-Ala-D-gamma-Glu-L-Lys-D-Ala-D-Ala)-diphospho-undecaprenol + UDP-N-acetyl-alpha-D-glucosamine <=> Undecaprenyl-diphospho-N-acetylmuramoyl-(N-acetylglucosamine)-L-alanyl-gamma-D-glutamyl-L-lysyl-D-alanyl-D-alanine + UDP (R05662, EC 2.4.1.227). Catalysed by UDP-N-acetylglucosamine--N-acetylmuramyl-(pentapeptide) pyrophosphoryl-undecaprenol N-acetylglucosamine transferase: murG.
* XTP <=> Xanthosine 5'-phosphate. XTP + H2O <=> Xanthosine 5'-phosphate + Diphosphate (R02720, EC 3.6.1.66). Catalysed by XTP/dITP diphosphohydrolase: XALC_0794.
* Tropine <=> Tropinone. Tropine + NADP+ <=> Tropinone + NADPH + H+ (R02832, EC 1.1.1.206). Catalysed by tropinone reductase I: XALC_2868.
* Pantetheine <=> Pantetheine 4'-phosphate. ATP + Pantetheine <=> ADP + Pantetheine 4'-phosphate (R02971, EC 2.7.1.33). Catalysed by type III pantothenate kinase: XALC_0252.
* UDP-N-acetylmuramoyl-L-alanine <=> UDP-N-acetylmuramate. ATP + UDP-N-acetylmuramate + L-Alanine <=> ADP + Orthophosphate + UDP-N-acetylmuramoyl-L-alanine (R03193, EC 6.3.2.8). Catalysed by UDP-N-acetylmuramate--alanine ligase: murC (XALC_2813).
* O-Acetyl-L-homoserine <=> L-Cystathionine. O-Acetyl-L-homoserine + L-Cysteine <=> L-Cystathionine + Acetate (R03217, EC 2.5.1.48). Catalysed by cystathionine gamma-synthase: metC.
* 2-Carboxy-2,5-dihydro-5-oxofuran-2-acetate <=> 3-Carboxy-cis,cis-muconate (R03307, EC 5.5.1.2). Catalysed by 3-carboxy-cis,cis-muconate cycloisomerase: pcaB (XALC_3028).
* 3-Carboxy-cis,cis-muconate <=> 3,4-Dihydroxybenzoate. 3,4-Dihydroxybenzoate + Oxygen <=> 3-Carboxy-cis,cis-muconate (R01631, EC 1.13.11.3). Catalysed by protocatechuate 3,4-dioxygenase, alpha subunit: pcaG (XALC_3029); protocatechuate 3,4-dioxygenase, beta subunit: pcaH (XALC_3030).
* 2-Carboxy-2,5-dihydro-5-oxofuran-2-acetate <=> 2-Oxo-2,3-dihydrofuran-5-acetate. 2-Carboxy-2,5-dihydro-5-oxofuran-2-acetate <=> 2-Oxo-2,3-dihydrofuran-5-acetate + CO2 (R03470, EC 4.1.1.44). Catalysed by 4-carboxymuconolactone decarboxylase: pcaC (XALC_3026).
* 3'-AMP <=> Adenosine. 3'-AMP + H2O <=> Adenosine + Orthophosphate (R01562, EC 3.1.3.6). Catalysed by 5'/3'-nucleotidase: surE.
* 3'-UMP <=> Uridine. 3'-UMP + H2O <=> Uridine + Orthophosphate (R01877, EC 3.1.3.6). Catalysed by 5'/3'-nucleotidase: surE.
* Carbamate <=> Carbamoyl phosphate. ATP + Carbamate <=> ADP + Carbamoyl phosphate (R01395, EC 6.3.5.5). Catalysed by carbamoyl-phosphate synthase large subunit: carB; carbamoyl-phosphate synthase small subunit: carA.
* L-Selenocysteine <=> L-Alanine + Hydrogen selenide. L-Selenocysteine + Reduced acceptor <=> Hydrogen selenide + L-Alanine + Acceptor (R03599, EC 4.4.1.16). Catalysed by cysteine desulfurase / selenocysteine lyase: sufS (XALC_1027).
* Linoleate <=> Phosphatidylcholine. Phosphatidylcholine + H2O <=> 1-Acyl-sn-glycero-3-phosphocholine + Linoleate (R07064, EC 3.1.1.4). Catalysed by phospholipase A1/A2: pldA.
* Glutaminyl-tRNA <=> L-Glutamine. ATP + L-Glutamine + tRNA(Gln) <=> AMP + Diphosphate + Glutaminyl-tRNA (R03652, EC 6.1.1.18). Catalysed by glutaminyl-tRNA synthetase: glnS (XALC_0453).
* 2-Dehydro-3-deoxy-L-fuconate <=> L-Fuconate. L-Fuconate <=> 2-Dehydro-3-deoxy-L-fuconate + H2O (R03688, EC 4.2.1.68). Catalysed by L-fuconate dehydratase: XALC_0448.
* Phylloquinone <=> Phylloquinol. Phylloquinone + NADH + H+ <=> Phylloquinol + NAD+ (R03816, EC 1.6.5.2). Catalysed by NAD(P)H dehydrogenase (quinone): wrbA, XALC_2956; NAD(P)H dehydrogenase (quinone): XALC_3168.
* 3'-CMP <=> Cytidine. 3'-CMP + H2O <=> Cytidine + Orthophosphate (R02370, EC 3.1.3.6). Catalysed by 5'/3'-nucleotidase: surE.
* 3-Hydroxyisovaleryl-CoA <=> 3-Methylcrotonyl-CoA. 3-Hydroxyisovaleryl-CoA <=> 3-Methylcrotonyl-CoA + H2O (R04137, EC 4.2.1.17). Catalysed by 3-hydroxyacyl-CoA dehydrogenase / enoyl-CoA hydratase / 3-hydroxybutyryl-CoA epimerase: fadJ.
* 2-Aminoethylphosphonate <=> Phosphonoacetaldehyde. 2-Aminoethylphosphonate + Pyruvate <=> Phosphonoacetaldehyde + L-Alanine (R04152, EC 2.6.1.37). Catalysed by 2-aminoethylphosphonate-pyruvate transaminase: XALC_2366.
* Globoside <=> alpha-D-Galactosyl-(1->4)-beta-D-galactosyl-(1->4)-beta-D-glucosyl-(1<->1)-ceramide. alpha-D-Galactosyl-(1->4)-beta-D-galactosyl-(1->4)-beta-D-glucosyl-(1<->1)-ceramide + N-Acetyl-D-galactosamine <=> Globoside + H2O (R04184, EC 3.2.1.52). Catalysed by hexosaminidase: XALC_2219.
* alpha-D-Galactosyl-(1->4)-beta-D-galactosyl-(1->4)-beta-D-glucosyl-(1<->1)-ceramide <=> Lactosylceramide. alpha-D-Galactosyl-(1->4)-beta-D-galactosyl-(1->4)-beta-D-glucosyl-(1<->1)-ceramide + H2O <=> D-Galactose + Lactosylceramide (R03618, EC 3.2.1.22). Catalysed by alpha-galactosidase: XALC_1947.
* (2S,3S)-3-Hydroxy-2-methylbutanoyl-CoA <=> 2-Methylacetoacetyl-CoA. (2S,3S)-3-Hydroxy-2-methylbutanoyl-CoA + NAD+ <=> 2-Methylacetoacetyl-CoA + NADH + H+ (R04203, EC 1.1.1.35). Catalysed by 3-hydroxyacyl-CoA dehydrogenase / enoyl-CoA hydratase / 3-hydroxybutyryl-CoA epimerase: fadJ.
* (2S,3S)-3-Hydroxy-2-methylbutanoyl-CoA <=> 2-Methylbut-2-enoyl-CoA. (2S,3S)-3-Hydroxy-2-methylbutanoyl-CoA <=> 2-Methylbut-2-enoyl-CoA + H2O (R04204, EC 4.2.1.17). Catalysed by 3-hydroxyacyl-CoA dehydrogenase / enoyl-CoA hydratase / 3-hydroxybutyryl-CoA epimerase: fadJ.
* O-1-Alk-1-enyl-2-acyl-sn-glycero-3-phosphoethanolamine <=> 1-Alkenyl-2-acylglycerol. O-1-Alk-1-enyl-2-acyl-sn-glycero-3-phosphoethanolamine + H2O <=> 1-Alkenyl-2-acylglycerol + Ethanolamine phosphate (R07381, EC 3.1.4.3). Catalysed by phospholipase C: XALC_0658, XALC_2438.
* N-Acetyl-D-galactosaminyl-(N-acetylneuraminyl)-D-galactosyl-D-glucosylceramide <=> GM3. N-Acetyl-D-galactosaminyl-(N-acetylneuraminyl)-D-galactosyl-D-glucosylceramide + H2O <=> GM3 + N-Acetyl-D-galactosamine (R04586, EC 3.2.1.52). Catalysed by hexosaminidase: XALC_2219.
* Phenylpropanoate <=> cis-3-(Carboxy-ethyl)-3,5-cyclo-hexadiene-1,2-diol. Phenylpropanoate + Oxygen + NADH + H+ <=> cis-3-(Carboxy-ethyl)-3,5-cyclo-hexadiene-1,2-diol + NAD+ (R06782, EC 1.14.12.19). Catalysed by 3-phenylpropionate/trans-cinnamate dioxygenase ferredoxin component: hcaC.
* Se-Methyl-L-selenocysteine <=> Methaneselenol. Se-Methyl-L-selenocysteine + H2O <=> Pyruvate + Ammonia + Methaneselenol (R09366, EC 4.4.1.1). Catalysed by cystathionine gamma-lyase: XALC_2712.
* L-Selenocysteine <=> L-Selenocystathionine. O-Phosphorylhomoserine + L-Selenocysteine <=> L-Selenocystathionine + Orthophosphate (R04944, EC 2.5.1.48). Catalysed by cystathionine gamma-synthase: metC.
* Selenohomocysteine <=> L-Selenomethionine. Selenohomocysteine + 5-Methyltetrahydropteroyltri-L-glutamate <=> L-Selenomethionine + Tetrahydropteroyltri-L-glutamate (R09365, EC 2.1.1.13, 2.1.1.14). Catalysed by 5-methyltetrahydrofolate--homocysteine methyltransferase: XALC_1766, XALC_1767; 5-methyltetrahydropteroyltriglutamate--homocysteine methyltransferase: metE.
* L-Selenomethionine <=> Methaneselenol. L-Selenomethionine + H2O <=> Methaneselenol + Ammonia + 2-Oxobutanoate (R04770, EC 4.4.1.1). Catalysed by cystathionine gamma-lyase: XALC_2712.
* L-Selenomethionine <=> Selenomethionyl-tRNA(Met). ATP + L-Selenomethionine + tRNA(Met) <=> AMP + Diphosphate + Selenomethionyl-tRNA(Met) (R04773, EC 6.1.1.10). Catalysed by methionyl-tRNA synthetase: metS (XALC_2488).
* L-Selenocysteine <=> L-Selenocystathionine. O-Succinyl-L-homoserine + L-Selenocysteine <=> L-Selenocystathionine + Succinate (R04946, EC 2.5.1.48). Catalysed by cystathionine gamma-synthase: metC.
* GA2 <=> Lactosylceramide. GA2 + H2O <=> Lactosylceramide + N-Acetyl-D-galactosamine (R03492, EC 3.2.1.52). Catalysed by hexosaminidase: XALC_2219.
* Guanosine 3'-phosphate <=> Guanosine. Guanosine 3'-phosphate + H2O <=> Guanosine + Orthophosphate (R02148, EC 3.1.3.6). Catalysed by 5'/3'-nucleotidase: surE.
* trans-3-Chloroallyl aldehyde <=> trans-3-Chloro-2-propene-1-ol. trans-3-Chloro-2-propene-1-ol + NAD+ <=> trans-3-Chloroallyl aldehyde + NADH + H+ (R05233, EC 1.1.1.1). Catalysed by S-(hydroxymethyl)glutathione dehydrogenase / alcohol dehydrogenase: XALC_0862; alcohol dehydrogenase, propanol-preferring: XALC_1049.
* cis-3-Chloroallyl aldehyde <=> cis-3-Chloro-2-propene-1-ol. cis-3-Chloro-2-propene-1-ol + NAD+ <=> cis-3-Chloroallyl aldehyde + NADH + H+ (R05234, EC 1.1.1.1). Catalysed by S-(hydroxymethyl)glutathione dehydrogenase / alcohol dehydrogenase: XALC_0862; alcohol dehydrogenase, propanol-preferring: XALC_1049.
* Chloroacetic acid <=> Glycolate. Chloroacetic acid + H2O <=> Glycolate + Hydrochloric acid (R05287, EC 3.8.1.2). Catalysed by 2-haloacid dehalogenase: XALC_0645.
* cis-2-Chloro-4-carboxymethylenebut-2-en-1,4-olide <=> 2-Chloromaleylacetate. cis-2-Chloro-4-carboxymethylenebut-2-en-1,4-olide + H2O <=> 2-Chloromaleylacetate (R05511, EC 3.1.1.45). Catalysed by carboxymethylenebutenolidase: XALC_0972.
* 1-(1-Alkenyl)-sn-glycero-3-phosphoethanolamine <=> O-1-Alk-1-enyl-2-acyl-sn-glycero-3-phosphoethanolamine. O-1-Alk-1-enyl-2-acyl-sn-glycero-3-phosphoethanolamine + H2O <=> 1-(1-Alkenyl)-sn-glycero-3-phosphoethanolamine + Carboxylate (R07379, EC 3.1.1.4). Catalysed by phospholipase A1/A2: pldA.
* 4-Fluoromuconolactone <=> 2-Maleylacetate. 4-Fluoromuconolactone + H2O <=> 2-Maleylacetate + Hydrofluoric acid (R08121, EC 3.1.1.45). Catalysed by carboxymethylenebutenolidase: XALC_0972.
* Linamarin <=> Acetone cyanohydrin. Linamarin + H2O <=> Acetone cyanohydrin + beta-D-Glucose (R10040, EC 3.2.1.21). Catalysed by beta-glucosidase: XALC_0058, bglX, XALC_1117, XALC_1209, XALC_2221.
* 2-Dehydro-3-deoxy-L-fuconate <=> 2,4-Diketo-3-deoxy-L-fuconate. 2-Dehydro-3-deoxy-L-fuconate + NAD+ <=> 2,4-Diketo-3-deoxy-L-fuconate + NADH + H+ (R10690, EC 1.1.1.434). Catalysed by 2-dehydro-3-deoxy-L-fuconate 4-dehydrogenase: XALC_0446.
* (S)-2-Aminobutanoate <=> 2-Oxobutanoate. (S)-2-Aminobutanoate + 2-Oxoglutarate <=> 2-Oxobutanoate + L-Glutamate (R10991, EC 2.6.1.42). Catalysed by branched-chain amino acid aminotransferase: XALC_0476.
* (S)-2-Aminobutanoate <=> gamma-L-Glutamyl-L-2-aminobutyrate. ATP + L-Glutamate + (S)-2-Aminobutanoate <=> ADP + Orthophosphate + gamma-L-Glutamyl-L-2-aminobutyrate (R10993, EC 6.3.2.2). Catalysed by glutamate---cysteine ligase: XALC_0856.
* gamma-L-Glutamyl-L-2-aminobutyrate <=> Ophthalmate. ATP + gamma-L-Glutamyl-L-2-aminobutyrate + Glycine <=> ADP + Orthophosphate + Ophthalmate (R10994, EC 6.3.2.3). Catalysed by glutathione synthase: RimK.
* H. pylori KDO2-lipid IVA <=> Stearoyl-KDO2-lipid IVA. Octadecanoyl-[acyl-carrier protein] + H. pylori KDO2-lipid IVA <=> Stearoyl-KDO2-lipid IVA + Acyl-carrier protein (R12193, EC 2.3.1.-). Catalysed by Kdo2-lipid IVA lauroyltransferase/acyltransferase: waaM, HtrB.
* UDP-N-acetylmuramoyl-L-alanine <=> UDP-N-acetyl-alpha-D-muramoyl-L-alanyl-L-glutamate. ATP + UDP-N-acetylmuramoyl-L-alanine + L-Glutamate <=> ADP + Orthophosphate + UDP-N-acetyl-alpha-D-muramoyl-L-alanyl-L-glutamate (R12272, EC 6.3.2.53). Catalysed by UDP-N-acetylmuramoyl-L-alanine---L-glutamate ligase: murD (XALC_1040).
* UDP-N-acetyl-alpha-D-muramoyl-L-alanyl-L-glutamate <=> UDP-N-acetylmuramoyl-L-alanyl-D-glutamate. ATP + UDP-N-acetyl-alpha-D-muramoyl-L-alanyl-L-glutamate + H2O <=> AMP + Diphosphate + UDP-N-acetylmuramoyl-L-alanyl-D-glutamate (R12271, EC 5.1.1.23). Catalysed by UDP-N-acetyl-alpha-D-muramoyl-L-alanyl-L-glutamate epimerase: XALC_1039.
* Daidzin <=> Daidzein. Daidzin + H2O <=> Daidzein + beta-D-Glucose (R13051, EC 3.2.1.21). Catalysed by beta-glucosidase: XALC_0058, bglX, XALC_1117, XALC_1209, XALC_2221.
* Acyl-[acyl-carrier protein] + Malonyl-[acyl-carrier protein] <=> 3-Oxoacyl-[acyl-carrier protein] + CO2 + Acyl-carrier protein (R02768, EC 2.3.1.179, 2.3.1.41). Catalysed by 3-oxoacyl-[acyl-carrier-protein] synthase I: fabF; 3-oxoacyl-[acyl-carrier-protein] synthase II: fabF.

[Other genes on the map]
* XALC_1264: putative ubiquinol-cytochrome c reductase, iron-sulfur subunit oxidoreductase protein [K00411; EC 7.1.1.8]
* XALC_1265: putative ubiquinol-cytochrome c reductase, cytochrome b subunit oxidoreductase protein [K00412]
* XALC_1266: putative ubiquinol-cytochrome c reductase, cytochrome c1 subunit oxidoreductase protein [K00413]
* XALC_2495: putative fatty acid desaturase protein [K00507; EC 1.14.19.1]
* atpB (XALC_2912): probable h+-transporting two-sector atpase, a subunit; protein [K02108]
* atpF (XALC_2910): probable atp synthase, subunit b; protein [K02109]
* atpE (XALC_2911): probable atp synthase, c subunit; protein [K02110]
* atpA (XALC_2908): probable atp synthase, alpha subunit protein [K02111; EC 7.1.2.2, 7.2.2.1]
* atpD (XALC_2906): probable atp synthase, beta subunit protein [K02112; EC 7.1.2.2, 7.2.2.1]
* atpH (XALC_2909): probable h+-transporting two-sector atpase, delta (oscp) subunit; protein [K02113]
* atpC (XALC_2905): probable atp synthase epsilon subunit protein [K02114]
* atpG (XALC_2907): probable atp synthase, gamma subunit protein [K02115]
* XALC_0403: putative cytochrome c oxidase assembly protein ctag/cox11 [K02258]
* XALC_0401: putative cytochrome c oxidase, subunitItransmembrane protein [K02274; EC 7.1.1.9]
* XALC_0400: putative cytochrome c oxidase, subunit II protein [K02275; EC 7.1.1.9]
* XALC_0404: putative cytochrome c oxidase, subunit III transmembrane protein [K02276; EC 7.1.1.9]
* cyoC (XALC_0931): probable cytochrome o ubiquinol oxidase subunit III protein [K02299]
* cyoD (XALC_0932): probable cytochrome o ubiquinol oxidase subunit iv transmembrane protein [K02300]
* XALC_2853: putative o-antigen polymerase protein [K02847; EC 2.4.99.26]
* ftsI (XALC_2819): probable cell division protein ftsi [K03587; EC 3.4.16.4]
* XALC_2192: putative peptidoglycan transglycosylase protein [K03814; EC 2.4.99.28]
* vanA (XALC_3034): probable vanillate o-demethylase oxygenase subunit protein [K03862; EC 1.14.13.82]
* vanB (XALC_3036): probable vanillate o-demethylase oxidoreductase (ferredoxin like protein) [K03863]
* XALC_2249: putative penicillin-binding protein [K05365; EC 2.4.99.28, 3.4.16.4]
* XALC_2354: putative penicillin binding protein [K05366; EC 2.4.99.28, 3.4.16.4]
* mrdA (XALC_0808): probable penicillin-binding protein. [K05515; EC 3.4.16.4]
* dacC (XALC_0814): probable d-alanyl-d-alanine carboxypeptidase protein [K07258; EC 3.4.16.4]
* XALC_0901: conserved hypothetical protein. [K07260; EC 3.4.17.14]
* XALC_1467: putative cytochrome c precursor protein [K08738]
* XALC_2600: putative fatty acid desaturase protein [K22769; EC 1.14.19.-]
* XALC_2601: putative oxidoreductase protein [K22770]

[Modules complete in this genome]
* Valine/isoleucine biosynthesis, pyruvate => valine / 2-oxobutanoate => isoleucine (M00019)
* Shikimate pathway, phosphoenolpyruvate + erythrose-4P => chorismate (M00022)
* Tryptophan biosynthesis, chorismate => tryptophan (M00023)
* Phenylalanine biosynthesis, chorismate => phenylpyruvate => phenylalanine (M00024)
* Tyrosine biosynthesis, chorismate => HPP => tyrosine (M00025)
* Riboflavin biosynthesis, plants and bacteria, GTP => riboflavin/FMN/FAD (M00125)
* Tetrahydrofolate biosynthesis, GTP => THF (M00126)
* Histidine biosynthesis, PRPP => histidine (M00026)
* Ornithine biosynthesis, glutamate => ornithine (M00028)
* Methionine degradation (M00035)
* De novo purine biosynthesis, PRPP + glutamine => IMP (M00048)
* Adenine ribonucleotide biosynthesis, IMP => ADP,ATP (M00049)
* Guanine ribonucleotide biosynthesis, IMP => GDP,GTP (M00050)
* Pyrimidine ribonucleotide biosynthesis, UMP => UDP/UTP,CDP/CTP (M00052)
* Deoxyribonucleotide biosynthesis, ADP/GDP/CDP/UDP => dATP/dGTP/dCTP/dUTP (M00053)
* Methionine salvage pathway (M00034)
* beta-Oxidation, acyl-CoA synthesis (M00086)
* Glucuronate degradation, glucuronate => pyruvate + glyceraldehyde-3P (M00061)
* CMP-KDO biosynthesis, ribulose-5P => CMP-KDO (M00063)
* Cysteine biosynthesis, homocysteine + serine => cysteine (M00338)
* Tyrosine degradation, tyrosine => homogentisate (M00044)
* Histidine degradation, histidine => N-formiminoglutamate => glutamate (M00045)
* NADH:quinone oxidoreductase, prokaryotes (M00144)
* Succinate dehydrogenase, prokaryotes (M00149)
* Citrate cycle, first carbon oxidation, oxaloacetate => 2-oxoglutarate (M00010)
* Citrate cycle, second carbon oxidation, 2-oxoglutarate => oxaloacetate (M00011)
* Glycolysis, core module involving three-carbon compounds (M00002)
* Pentose phosphate pathway (Pentose phosphate cycle) (M00004)
* PRPP biosynthesis, ribose-5P => PRPP (M00005)
* Pentose phosphate pathway, oxidative phase, glucose-6P => ribulose-5P (M00006)
* Glycolysis (Embden-Meyerhof pathway), glucose => pyruvate (M00001)
* Glutathione biosynthesis, glutamate => glutathione (M00118)
* Pantothenate biosynthesis, valine/L-aspartate => pantothenate (M00119)
* Pentose phosphate pathway, non-oxidative phase, fructose-6P => ribose-5P (M00007)
* Entner-Doudoroff pathway, glucose-6P => glyceraldehyde-3P + pyruvate (M00008)
* Citrate cycle (TCA cycle, Krebs cycle) (M00009)
* Proline biosynthesis, glutamate => proline (M00015)
* Lysine biosynthesis, succinyl-DAP pathway, aspartate => lysine (M00016)
* Threonine biosynthesis, aspartate => homoserine => threonine (M00018)
* Coenzyme A biosynthesis, pantothenate => CoA (M00120)
* Heme biosynthesis, plants and bacteria, glutamate => heme (M00121)
* Biotin biosynthesis, pimeloyl-ACP/CoA => biotin (M00123)
* Cytochrome bc1 complex respiratory unit (M00151)
* Cytochrome c oxidase, prokaryotes (M00155)
* UDP-Glc biosynthesis, Glc => UDP-Glc (M00549)
* Galactonate degradation, De Ley-Doudoroff pathway, galactonate => glycerate-3P (M00552)
* Glycine cleavage system (M00621)
* Cytochrome o ubiquinol oxidase (M00417)
* Isoleucine biosynthesis, threonine => 2-oxobutanoate => isoleucine (M00570)
* F-type ATPase, prokaryotes and chloroplasts (M00157)
* Leucine biosynthesis, 2-oxoisovalerate => 2-oxoisocaproate (M00432)
* Fatty acid biosynthesis, initiation (M00082)
* Fatty acid biosynthesis, elongation (M00083)
* CAM (Crassulacean acid metabolism), dark (M00168)
* Pyruvate oxidation, pyruvate => acetyl-CoA (M00307)
* beta-Oxidation (M00087)
* Phosphatidylethanolamine (PE) biosynthesis, PA => PS => PE (M00093)
* dTDP-L-Rha biosynthesis, Glc-1P => dTDP-L-Rha (M00793)
* Arginine biosynthesis, glutamate => acetylcitrulline => arginine (M00845)
* Lipoic acid biosynthesis, plants and bacteria, octanoyl-ACP => dihydrolipoyl-E2/H (M00881)
* Molybdenum cofactor biosynthesis, GTP => molybdenum cofactor (M00880)
* Pyrimidine deoxyribonucleotide biosynthesis, UDP => dTTP (M00938)
* Hydroxyproline degradation, trans-4-hydroxy-L-proline => 2-oxoglutarate (M00948)
* Proline degradation, proline => glutamate (M00970)
* UDP-GlcNAc biosynthesis, prokaryotes, Fru-6P => UDP-GlcNAc (M00909)
* UDP-MurNAc biosynthesis, Fru-6P => UDP-MurNAc (M00995)
* PreQ1 biosynthesis, GTP => 7-Aminomethyl-7-deazaguanine (M00988)
* UDP-GlcA/GalA biosynthesis, UDP-Glc => UDP-GlcA => UDP-GalA (M00999)
* GDP-D-Rha4N biosynthesis, Fru-6P => GDP-D-Rha4N (M01006)
* UDP-MurNAc biosynthesis, anhMurNAc => UDP-MurNAc (M00996)
* Methylcitrate cycle (M00982)
* GDP-Man biosynthesis, Fru-6P => GDP-Man (M01000)
* GDP-D-Rha biosynthesis, GDP-Man => GDP-D-Rha (M01018)
